Sulfur metabolism - Acidovorax sp. 1608163
KEGG pathway acio00920
Organism: Acidovorax sp. 1608163 (Prokaryotes > Bacteria > Betaproteobacteria > Acidovorax)
Genes are placed on KEGG's reference pathway by orthology. The organism may not use every step.
Only part of this genome's gene assignments is listed here.
Class: Metabolism > Energy metabolism

## Assimilatory sulfate reduction, sulfate => H2S (module M00176, complete in this genome)
1. Sulfate <=> Adenylyl sulfate. ATP + Sulfate <=> Diphosphate + Adenylyl sulfate (R00529, EC 2.7.7.4). Catalysed by bifunctional enzyme CysN/CysC: cysN (EAG14_17680); sulfate adenylyltransferase subunit 1: EAG14_09690; sulfate adenylyltransferase subunit 2: cysD (EAG14_09695), cysD (EAG14_17675).
2. Adenylyl sulfate => 3'-Phosphoadenylyl sulfate. ATP + Adenylyl sulfate <=> ADP + 3'-Phosphoadenylyl sulfate (R00509, EC 2.7.1.25). Catalysed by adenylylsulfate kinase: cysC (EAG14_11475); bifunctional enzyme CysN/CysC: cysN.
3. 3'-Phosphoadenylyl sulfate => Sulfite. Thioredoxin + 3'-Phosphoadenylyl sulfate <=> Thioredoxin disulfide + Sulfite + Adenosine 3',5'-bisphosphate (R02021, EC 1.8.4.8). Catalysed by phosphoadenosine phosphosulfate reductase: EAG14_09700.
4. Sulfite <=> Hydrogen sulfide. Hydrogen sulfide + 3 NADP+ + 3 H2O <=> Sulfite + 3 NADPH + 3 H+ (R00858, EC 1.8.1.2). Catalysed by sulfite reductase (NADPH) flavoprotein alpha-component: EAG14_05610; sulfite reductase (NADPH) hemoprotein beta-component: EAG14_09710.

## Cysteine biosynthesis, serine => cysteine (module M00021, complete in this genome)
1. L-Serine => O-Acetyl-L-serine. L-Serine + Acetyl-CoA <=> O-Acetyl-L-serine + CoA (R00586, EC 2.3.1.30). Catalysed by serine O-acetyltransferase: EAG14_04180, cysE (EAG14_12935).
2. O-Acetyl-L-serine + Hydrogen sulfide => L-Cysteine. O-Acetyl-L-serine + Hydrogen sulfide <=> L-Cysteine + Acetate (R00897, EC 2.5.1.47). Catalysed by cysteine synthase: EAG14_05060, cysK (EAG14_18330).

## Dimethylsulfoniopropionate (DMSP) degradation, demethylation pathway, DMSP => methanethiol (module M00990, partly present)
1. S,S-Dimethyl-beta-propiothetin => 3-(Methylthio)propanoate. Reaction R10333.
2. 3-(Methylthio)propanoate => 3-(Methylthio)propanoyl-CoA. ATP + 3-(Methylthio)propanoate + CoA <=> AMP + Diphosphate + 3-(Methylthio)propanoyl-CoA (R10820, EC 6.2.1.44). Catalysed by 3-(methylthio)propionyl---CoA ligase: EAG14_05625, EAG14_11730.
3. 3-(Methylthio)propanoyl-CoA => 3-(Methylthio)acryloyl-CoA. 3-(Methylthio)propanoyl-CoA + Acceptor <=> 3-(Methylthio)acryloyl-CoA + Reduced acceptor (R11130, EC 1.3.99.41). Catalysed by 3-(methylsulfanyl)propanoyl-CoA dehydrogenase: EAG14_12545, EAG14_18560.
4. 3-(Methylthio)acryloyl-CoA => Methanethiol + Acetaldehyde. 3-(Methylthio)acryloyl-CoA + 2 H2O <=> Acetaldehyde + Methanethiol + CoA + CO2 (R10936, EC 4.2.1.155). Catalysed by (methylthio)acryloyl-CoA hydratase: EAG14_20805.

## Further reactions
  Sulfite => Sulfate. Sulfite + Oxygen + H2O <=> Sulfate + Hydrogen peroxide (R00533, EC 1.8.3.1). Catalysed by sulfite oxidase: EAG14_02245.
  Thiosulfate => Sulfite. Thiosulfate + Cyanide ion <=> Sulfite + Thiocyanate (R01931, EC 2.8.1.1). Catalysed by thiosulfate/3-mercaptopyruvate sulfurtransferase: EAG14_13285.
  L-Homoserine => O-Succinyl-L-homoserine. Succinyl-CoA + L-Homoserine <=> CoA + O-Succinyl-L-homoserine (R01777, EC 2.3.1.46). Catalysed by homoserine O-acetyltransferase/O-succinyltransferase: EAG14_00640, EAG14_14115.
  Taurine => Sulfite. Taurine + 2-Oxoglutarate + Oxygen <=> Sulfite + Aminoacetaldehyde + Succinate + CO2 (R05320, EC 1.14.11.17). Catalysed by taurine dioxygenase: EAG14_04170.
  Alkanesulfonate => Sulfite. Alkanesulfonate + Reduced FMN + Oxygen <=> Aldehyde + FMN + Sulfite + H2O (R07210, EC 1.14.14.5). Catalysed by FMN reductase: ssuE (EAG14_09735); alkanesulfonate monooxygenase: ssuD (EAG14_01810), EAG14_04065, ssuD (EAG14_09745).
  Methanesulfonic acid => Sulfite. Methanesulfonic acid + Reduced FMN + Oxygen <=> FMN + Sulfite + H2O + Formaldehyde (R10206, EC 1.14.14.34, 1.14.14.5). Catalysed by FMN reductase: ssuE; alkanesulfonate monooxygenase: ssuD, EAG14_04065.

## Other genes on the map
  cysA (EAG14_11100): sulfate ABC transporter ATP-binding protein [K02045; EC 7.3.2.3]
  cysT (EAG14_11110): sulfate ABC transporter permease subunit CysT [K02046]
  cysW (EAG14_11105): sulfate ABC transporter permease subunit CysW [K02047]
  EAG14_11115: sulfate ABC transporter substrate-binding protein [K02048]
  EAG14_04160: ABC transporter ATP-binding protein [K10831; EC 7.6.2.7]
  tauA (EAG14_04165): taurine ABC transporter substrate-binding protein [K15551]
  EAG14_04155: ABC transporter permease subunit [K15552]
  EAG14_03985: nitrate ABC transporter substrate-binding protein [K15553]
  EAG14_04005: sulfate ester transporter substrate-binding protein [K15553]
  EAG14_04035: ABC transporter substrate-binding protein [K15553]
  EAG14_04070: ABC transporter substrate-binding protein [K15553]
  EAG14_04115: ABC transporter substrate-binding protein [K15553]
  EAG14_04135: ABC transporter substrate-binding protein [K15553]
  EAG14_06355: ABC transporter substrate-binding protein [K15553]
  EAG14_09740: sulfonate ABC transporter substrate-binding protein [K15553]
  EAG14_09760: aliphatic sulfonate ABC transporter substrate-binding protein [K15553]
  EAG14_19025: sulfonate ABC transporter substrate-binding protein [K15553]
  EAG14_19030: ABC transporter substrate-binding protein [K15553]
  EAG14_03990: ABC transporter permease [K15554]
  EAG14_03995: ABC transporter permease [K15554]
  EAG14_04040: ABC transporter permease [K15554]
  ssuC (EAG14_09755): aliphatic sulfonate ABC transporter permease SsuC [K15554]
  EAG14_19015: ABC transporter permease [K15554]
  EAG14_04000: ABC transporter ATP-binding protein [K15555; EC 7.6.2.14]
  EAG14_04045: ABC transporter ATP-binding protein [K15555; EC 7.6.2.14]
  EAG14_09765: ATP-binding cassette domain-containing protein [K15555; EC 7.6.2.14]
  EAG14_19020: ABC transporter ATP-binding protein [K15555; EC 7.6.2.14]
  EAG14_09730: sulfate ABC transporter substrate-binding protein [K23163]

## Modules complete in this genome
  Cysteine biosynthesis, serine => cysteine (M00021)
  Assimilatory sulfate reduction, sulfate => H2S (M00176)
